filtered-Reactions.tbl (DriesClose/Validation-PaRMMoSaHN): TCA cycle VIII (Chlamydia)
Organism: an organism or community that the file does not name
13 reactions and 3 genes.

1. L-Aspartate:2-oxoglutarate aminotransferase, EC 2.6.1.1
   2-Oxoglutarate + L-Aspartate ⇌ L-Glutamate + Oxaloacetate  (cytosol)
   Genes: BPNJPA_14310

2. L-Phenylalanine:2-oxoglutarate aminotransferase, EC 2.6.1.1, 2.6.1.57, 2.6.1.27
   2-Oxoglutarate + L-Phenylalanine ⇌ L-Glutamate + Phenylpyruvate  (cytosol)
   Genes: BPNJPA_14310

3. L-Tyrosine:2-oxoglutarate aminotransferase, EC 2.6.1.1
   2-Oxoglutarate + L-Tyrosine ⇌ L-Glutamate + p-hydroxyphenylpyruvate  (cytosol)
   Genes: BPNJPA_14310

4. L-Cysteine:2-oxoglutarate aminotransferase, EC 2.6.1.1
   2-Oxoglutarate + L-Cysteine ⇌ L-Glutamate + Mercaptopyruvate  (cytosol)
   Genes: BPNJPA_14310

5. L-Cysteate:2-oxoglutarate aminotransferase, EC 2.6.1.1
   2-Oxoglutarate + L-Cysteate ⇌ L-Glutamate + 3-Sulfopyruvate  (cytosol)
   Genes: BPNJPA_14310

6. 3-Sulfino-L-alanine:2-oxoglutarate aminotransferase, EC 2.6.1.1
   2-Oxoglutarate + 3-Sulfinoalanine ⇌ L-Glutamate + 3-Sulfinopyruvate  (cytosol)
   Genes: BPNJPA_14310

7. L-erythro-4-Hydroxyglutamate:2-oxoglutarate aminotransferase, EC 2.6.1.1
   2-Oxoglutarate + (2S,4R)-2-amino-4-hydroxypentanedioate ⇌ L-Glutamate + (2R)-2-hydroxy-4-oxopentanedioate  (cytosol)
   Genes: BPNJPA_14310

8. fumarate reductase, EC 1.3.5.1
   Fumarate + Menaquinol 8 → Succinate + Menaquinone 8  (cytosol)
   Genes: BPNJPA_15105 or BPNJPA_15110

9. fumarate reductase complex (i.e. FRD, involved in anaerobic respiration, repressed in aerobic respiration), EC 1.3.5.1
   Succinate + Ubiquinone-8 → Fumarate + Ubiquinol-8  (cytosol)
   Genes: BPNJPA_15105 or BPNJPA_15110

10. fumarate reductase, EC 1.3.5.1
   Fumarate + 2-Demethylmenaquinol 8 → Succinate + 2-Demethylmenaquinone 8  (cytosol)
   Genes: BPNJPA_15105 or BPNJPA_15110

11. Succinic dehydrogenase, EC 1.3.5.1
   Succinate + Ubiquinone-6 → Fumarate + Ubiquinol-6  (cytosol)
   Genes: BPNJPA_15105 or BPNJPA_15110

12. succinate dehydrogenase (menaquinol 7:0 proton), EC 1.3.5.1
   Fumarate [cytosol] + mql7 [extracellular space] ⇌ Succinate [cytosol] + Menaquinone 7 [extracellular space]
   Genes: BPNJPA_15105 or BPNJPA_15110

13. succinate dehydrogenase (methylmenaquinol 7: 0proton), EC 1.3.5.1
   Fumarate [cytosol] + methymenaquinol 7 [extracellular space] → Succinate [cytosol] + methylmenaquinone 7 [extracellular space]
   Genes: BPNJPA_15105 or BPNJPA_15110

Genes: BPNJPA_14310, BPNJPA_15105, BPNJPA_15110